Central Metabolism in Escherichia coli str. K-12 substr. MG1655
Subsystem of model (nauvalrajwaa/GSMM_builder), a genome-scale metabolic model of Escherichia coli str. K-12 substr. MG1655. It holds 4 reactions and 1 gene.
The model file names no subsystems; reactions are grouped by the subsystem or pathway that their identifiers have in BiGG, VMH, KEGG or MetaCyc, so a group may be only a fragment of its pathway.

1. 1,3-propanediol dehydrogenase (13PPDH), EC 1.1.1.202
   3-Hydroxypropanal + H+ + NADH <=> 1,3-Propanediol + NAD+  (cytosol)
   Rhea 23188, 23189; KEGG R03119; MetaNetX MNXR94691

2. Isobutyryl-CoA mutase (IBTMr), EC 5.4.99.13
   Butanoyl-CoA <=> Isobutyryl-CoA  (cytosol)
   Rhea 13141, 13142; KEGG R01181; MetaNetX MNXR100777

3. Inositol 2-dehydrogenase (INS2D), EC 1.1.1.18
   Myo-Inositol + NAD+ => 2-Inosose + H+ + NADH  (cytosol)
   Genes: ycjS [b1315]
   Rhea 16949, 16950; KEGG R01183; MetaNetX MNXR100842

4. Vinylacetyl-CoA Delta-isomerase (VACOAI), EC 5.3.3.3
   Vinylacetyl-CoA <=> Crotonoyl-CoA  (cytosol)
   Rhea 10572, 10573; KEGG R03031; MetaNetX MNXR105181